One subsystem of Path2Models BMID000000141906, a genome-scale metabolic model of Aggregatibacter actinomycetemcomitans serotype C (strain D11S-1): 5 reactions and 13 genes.
The model assigns no subsystems; reactions are grouped by the KEGG pathway of their KEGG reaction, so a group may be only a fragment of its pathway. Arrows are two-way because the pipeline did not curate directions.

1. ATP:(R)-glycerate 3-phosphotransferase, EC 2.7.1.31
   H(+) + 3-phospho-D-glycerate + ADP ⇌ D-glycerate + ATP  (intracellular)
   Genes: D11S_2060 or MetaCyc_GJBF_2057_MONOMER

2. acyl-CoA:1-acyl-sn-glycerol-3-phosphate 2-O-acyltransferase, EC 2.3.1.51
   a 1,2-diacylglycerol-3-phosphate + CoA ⇌ 1-acyl-sn-glycerol 3-phosphate + acyl-CoA  (intracellular)
   Genes: D11S_1945 or MetaCyc_GJBF_539_MONOMER or MetaCyc_GJBF_1942_MONOMER

3. acyl-CoA:sn-glycerol-3-phosphate 1-O-acyltransferase, EC 2.3.1.15
   CoA + 1-acyl-sn-glycerol 3-phosphate ⇌ acyl-CoA + sn-glycerol 3-phosphate(2-)  (intracellular)
   Genes: D11S_0386 or D11S_2010 or D11S_2154 or MetaCyc_GJBF_385_MONOMER or MetaCyc_GJBF_2007_MONOMER or MetaCyc_GJBF_2151_MONOMER

4. ATP:1,2-diacylglycerol 3-phosphotransferase, EC 2.7.1.107
   H(+) + a 1,2-diacylglycerol-3-phosphate + ADP ⇌ ATP + 1,2-diacyl-sn-glycerol  (intracellular)
   Genes: D11S_0607 or MetaCyc_GJBF_607_MONOMER

5. 1,2-diacyl-sn-glycerol 3-phosphate phosphohydrolase, EC 3.1.3.4, 3.1.3.81
   1,2-diacyl-sn-glycerol + phosphate ⇌ a 1,2-diacylglycerol-3-phosphate + H2O  (intracellular)
   Genes: D11S_0607

Genes: D11S_2060, MetaCyc_GJBF_2057_MONOMER, D11S_1945, MetaCyc_GJBF_539_MONOMER, MetaCyc_GJBF_1942_MONOMER, D11S_0386, D11S_2010, D11S_2154, MetaCyc_GJBF_385_MONOMER, MetaCyc_GJBF_2007_MONOMER, MetaCyc_GJBF_2151_MONOMER, D11S_0607, MetaCyc_GJBF_607_MONOMER

Subsystem: Glycerolipid metabolism